MGYG000313469.gff (ParkinsonLab/ChickenGIT_modeling): thiazole component of thiamine diphosphate biosynthesis I
Organism: an organism or community that the file does not name
3 reactions and 4 genes.

1. 1-Deoxy-D-xylulose-5-phosphate pyruvate-lyase (carboxylating), EC 2.2.1.7, 4.1.3.37
   H+ + Pyruvate + Glyceraldehyde3-phosphate => CO2 + 1-deoxy-D-xylulose5-phosphate  (cytosol)
   Genes: MGYG000313469_22_14426_16147
   KEGG R05636; MetaNetX MNXR97831

2. RXN-9787, EC 2.8.1.7
   L-Cysteine + a [ThiI sulfur-carrier protein]-L-cysteine => L-Alanine + a ThiI persulfide  (cytosol)
   Genes: MGYG000313469_136_1670_2836 or MGYG000313469_13_3534_4736 or MGYG000313469_97_3567_2386

3. RXN-9788, EC 2.8.1.7
   2 Reducedferredoxin + a ThiI persulfide + Adenylated-ThiS-Proteins => AMP + 2 Oxidizedferredoxin + a [ThiI sulfur-carrier protein]-L-cysteine + C-terminal Gly-NH-CH(2)-C(O)SH residue  (cytosol)
   Genes: MGYG000313469_136_1670_2836 or MGYG000313469_13_3534_4736 or MGYG000313469_97_3567_2386